One subsystem of salmonella_gem (brianjamesschmidt/gim3e), a genome-scale metabolic model of Salmonella enterica subsp. enterica serovar Typhimurium str. LT2: 9 reactions and 15 genes.

1. allantoinase, EC 3.5.2.5
   H2O + Allantoin -> Allantoate + H  (cytoplasm)
   Genes: allB

2. NADHflavorubredoxin oxidoreductase, EC 1.7.1.14
   Nicotinamide-adenine-dinucleotide--reduced + H + 2 Nitric-oxide -> H2O + Nicotinamide-adenine-dinucleotide + Nitrous-oxide  (cytoplasm)
   Genes: STM2840 and ygbD

3. Nitrate reductase Ubiquinol 8
   Ubiquinol-8 [cytoplasm] + Nitrate [periplasm] -> Nitrite [periplasm] + Ubiquinone-8 [cytoplasm] + H2O [periplasm]
   Genes: napB and napA and napC and napG and napH

4. nitrite Reductase Ubiquinole 8 periplasm
   3 Ubiquinol-8 [cytoplasm] + 2 H [periplasm] + Nitrite [periplasm] -> 3 Ubiquinone-8 [cytoplasm] + Ammonium [periplasm] + 2 H2O [periplasm]
   Genes: nrfA and nrfB and nrfC and nrfD

5. nitrite Reductase Menaquinole 8 periplasm
   2 H [periplasm] + Nitrite [periplasm] + 3 Menaquinol-8 [cytoplasm] -> 3 Menaquinone-8 [cytoplasm] + 2 H2O [periplasm] + Ammonium [periplasm]
   Genes: nrfA and nrfB and nrfC and nrfD

6. Nitrate reductase Menaquinol 8  periplasm, EC 1.7.99.4
   Nitrate [periplasm] + Menaquinol-8 [cytoplasm] -> Menaquinone-8 [cytoplasm] + Nitrite [periplasm] + H2O [periplasm]
   Genes: napC and napB and napA and napD

7. nitric oxide dioxygenase, EC 1.14.12.17
   Nicotinamide-adenine-dinucleotide--reduced + 2 O2 + 2 Nitric-oxide -> H + 2 Nitrate + Nicotinamide-adenine-dinucleotide  (cytoplasm)
   Genes: hmpA

8. nitric oxide dioxygenase, EC 1.14.12.17
   2 O2 + Nicotinamide-adenine-dinucleotide-phosphate--reduced + 2 Nitric-oxide -> H + Nicotinamide-adenine-dinucleotide-phosphate + 2 Nitrate  (cytoplasm)
   Genes: hmpA

9. Ureidoglycolate hydrolase, EC 3.5.1.116, 3.5.3.19
   --Ureidoglycolate + H2O + 2 H -> 2 Ammonium + CO2 + Glyoxylate  (cytoplasm)
   Genes: allA

Genes: allB, STM2840, ygbD, napB, napA, napC, napG, napH, napD, hmpA, nrfA, nrfB, nrfC, nrfD, allA

Subsystem: Nitrogen Metabolism